Transport [c, gm] in Saccharomyces cerevisiae S288C
Subsystem of The Consensus Genome-Scale Metabolic Model of Yeast (hongzhonglu/digital_cell_course), a genome-scale metabolic model of Saccharomyces cerevisiae S288C. It holds 6 reactions.

1. H2O transport, cytoplasm-Golgi membrane
   H2O [cytoplasm] <=> H2O [Golgi membrane]
   MetaNetX MNXR98641

2. phosphate transport, cytoplasm-Golgi membrane
   phosphate [cytoplasm] <=> phosphate [Golgi membrane]
   MetaNetX MNXR102871

3. H+ transport, cytoplasm-Golgi membrane
   H+ [cytoplasm] <=> H+ [Golgi membrane]
   MetaNetX MNXR100765

4. carbon dioxide transport, cytoplasm-Golgi membrane
   CO2 [cytoplasm] <=> CO2 [Golgi membrane]
   MetaNetX MNXR96810

5. ATP transport, cytoplasm-Golgi membrane
   ATP [cytoplasm] <=> ATP [Golgi membrane]
   MetaNetX MNXR96140

6. ADP transport, cytoplasm-Golgi membrane
   ADP [cytoplasm] <=> ADP [Golgi membrane]
   MetaNetX MNXR95484